Benzoate degradation in Ramlibacter tataouinensis (strain ATCC BAA-407 / DSM 14655 / LMG 21543 / TTB310)
Subsystem of Path2Models BMID000000141592, a genome-scale metabolic model of Ramlibacter tataouinensis (strain ATCC BAA-407 / DSM 14655 / LMG 21543 / TTB310). It holds 34 reactions and 50 genes.
The model assigns no subsystems; reactions are grouped by the KEGG pathway of their KEGG reaction, so a group may be only a fragment of its pathway. Arrows are two-way because the pipeline did not curate directions.

1. Acetyl-CoA:acetyl-CoA C-acetyltransferase, EC 2.3.1.16, 2.3.1.9
   CoA + acetoacetyl-CoA(4-) <=> 2 acetyl-CoA(4-)  (intracellular)
   Genes: Rta_05680 or Rta_18100 or Rta_20040

2. Succinyl-CoA:acetyl-CoA C-acyltransferase, EC 2.3.1.-, 2.3.1.16, 2.3.1.174
   CoA + 3-oxoadipyl-CoA(5-) <=> acetyl-CoA(4-) + succinyl-CoA(5-)  (intracellular)
   Genes: Rta_09150

3. acetaldehyde:NAD+ oxidoreductase (CoA-acetylating), EC 1.2.1.10
   H(+) + NADH(2-) + acetyl-CoA(4-) <=> CoA + acetaldehyde + NAD(+)  (intracellular)
   Genes: MetaCyc_GHCU_2375_MONOMER

4. 4-hydroxy-2-oxopentanoate pyruvate-lyase (acetaldehyde-forming), EC 4.1.3.39
   pyruvate + acetaldehyde <=> 4-hydroxy-2-oxopentanoate  (intracellular)
   Genes: MetaCyc_GHCU_181_MONOMER

5. R02601, EC 4.2.1.-, 4.2.1.80
   H2O + 2-Hydroxy-2,4-pentadienoate <=> 4-hydroxy-2-oxopentanoate  (intracellular)
   Genes: MetaCyc_GHCU_186_MONOMER or MetaCyc_GHCU_187_MONOMER or MetaCyc_GHCU_938_MONOMER or MetaCyc_GHCU_1216_MONOMER

6. 2-hydroxy-2-hydropyrone-4,6-dicarboxylate:NAD+ 6-oxidoreductase, EC 1.1.1.312, 1.2.1.45
   H(+) + NADH(2-) + 2-oxo-2H-pyran-4,6-dicarboxylate <=> 4-carboxy-2-hydroxymuconate semialdehyde hemiacetal + NAD(+)  (intracellular)
   Genes: Rta_24750

7. 4-carboxy-2-hydroxymuconate semialdehyde hemiacetal:NADP+ 2-oxidoreductase, EC 1.1.1.312, 1.2.1.45
   H(+) + 2-oxo-2H-pyran-4,6-dicarboxylate + NADPH <=> 4-carboxy-2-hydroxymuconate semialdehyde hemiacetal + NADP(+)  (intracellular)
   Genes: Rta_24750 or MetaCyc_GHCU_2543_MONOMER

8. 2-Hydroxy-2-hydropyrone-4,6-dicarboxylate lyase (decyclizing), EC 5.5.1.1
   4-carboxy-2-hydroxymuconate semialdehyde hemiacetal <=> 4-Carboxy-2-hydroxymuconate semialdehyde  (intracellular)
   Genes: Rta_24750

9. Protocatechuate:oxygen 4,5-oxidoreductase (decyclizing), EC 1.13.11.8
   H(+) + 4-Carboxy-2-hydroxymuconate semialdehyde <=> 3,4-dihydroxybenzoate + dioxygen  (intracellular)
   Genes: Rta_24760 or Rta_24770 or MetaCyc_GHCU_2544_MONOMER or MetaCyc_GHCU_2545_MONOMER

10. 4-hydroxybenzoate,NADPH:oxygen oxidoreductase (3-hydroxylating), EC 1.14.13.2, 1.14.13.33
   H2O + 3,4-dihydroxybenzoate + NADP(+) <=> H(+) + 4-hydroxybenzoate + dioxygen + NADPH  (intracellular)
   Genes: Rta_20550 or MetaCyc_GHCU_2112_MONOMER

11. 4-Hydroxybenzoyl-CoA hydrolase, EC 3.1.2.23
   H2O + 4-hydroxybenzoyl-CoA(4-) <=> H(+) + CoA + 4-hydroxybenzoate  (intracellular)
   Genes: Rta_32470 or MetaCyc_GHCU_3333_MONOMER

12. 4-Hydroxybenzoate:CoA ligase (AMP-forming), EC 6.2.1.27
   diphosphate(3-) + AMP + 4-hydroxybenzoyl-CoA(4-) <=> CoA + 4-hydroxybenzoate + ATP  (intracellular)
   Genes: Rta_32470 or MetaCyc_GHCU_431_MONOMER

13. 4-hydroxybenzoate,NADH:oxygen oxidoreductase (3-hydroxylating), EC 1.14.13.33
   H2O + 3,4-dihydroxybenzoate + NAD(+) <=> H(+) + NADH(2-) + 4-hydroxybenzoate + dioxygen  (intracellular)
   Genes: Rta_20550

14. benzoate,NADPH:oxygen oxidoreductase (4-hydroxylating), EC 1.14.13.12
   H(+) + benzoate + dioxygen + NADPH <=> 4-hydroxybenzoate + H2O + NADP(+)  (intracellular)
   Genes: MetaCyc_GHCU_2112_MONOMER

15. (S)-3-Hydroxybutanoyl-CoA:NADP+ oxidoreductase, EC 1.1.1.157, 1.1.1.35
   H(+) + acetoacetyl-CoA(4-) + NADPH <=> (S)-3-hydroxybutanoyl-CoA(4-) + NADP(+)  (intracellular)
   Genes: Rta_22040 or Rta_09140 or Rta_20050

16. (S)-3-Hydroxybutanoyl-CoA hydro-lyase, EC 4.2.1.-, 4.2.1.116, 4.2.1.17, 4.2.1.55
   H2O + crotonoyl-CoA(4-) <=> (S)-3-hydroxybutanoyl-CoA(4-)  (intracellular)
   Genes: Rta_34370 or Rta_36460 or MetaCyc_GHCU_623_MONOMER

17. 3-oxoadipate:NADP+ oxidoreductase, EC 1.3.1.32
   H(+) + maleylacetate + NADPH <=> NADP(+) + 3-oxoadipate  (intracellular)
   Genes: MetaCyc_GHCU_2375_MONOMER

18. Succinyl-CoA:3-oxoadipate CoA-transferase, EC 2.8.3.6
   3-oxoadipate + succinyl-CoA(5-) <=> 3-oxoadipyl-CoA(5-) + succinate(2-)  (intracellular)
   Genes: Rta_33890 or Rta_33900

19. 4-carboxymethylbut-3-en-4-olide enol-lactonohydrolase, EC 3.1.1.24
   H2O + 5-oxo-4,5-dihydro-2-furylacetate <=> H(+) + 3-oxoadipate  (intracellular)
   Genes: MetaCyc_GHCU_118_MONOMER

20. Protocatechuate:oxygen 3,4-oxidoreductase (decyclizing), EC 1.13.11.3
   2 H(+) + 3-carboxy-cis,cis-muconate(3-) <=> 3,4-dihydroxybenzoate + dioxygen  (intracellular)
   Genes: Rta_12030 or MetaCyc_GHCU_1240_MONOMER

21. Catechol:oxygen 1,2-oxidoreductase(decyclizing), EC 1.13.11.1
   2 H(+) + cis,cis-muconate <=> catechol + dioxygen  (intracellular)

22. R04399, EC 4.2.1.-, 4.2.1.83
   (1E)-4-oxobut-1-ene-1,2,4-tricarboxylate + H2O <=> 2-hydroxy-4-oxobutane-1,2,4-tricarboxylate  (intracellular)
   Genes: Rta_24800 or MetaCyc_GHCU_2548_MONOMER

23. 4-carboxy-4-hydroxy-2-oxoadipate oxaloacetate-lyase (pyruvate-forming), EC 4.1.3.17, 4.1.3.-
   pyruvate + oxaloacetate <=> 2-hydroxy-4-oxobutane-1,2,4-tricarboxylate  (intracellular)
   Genes: Rta_24790 or MetaCyc_GHCU_2547_MONOMER

24. 2-pyrone-4,6-dicarboxylate lactonohydrolase, EC 3.1.1.57
   H(+) + (1E)-4-oxobut-1-ene-1,2,4-tricarboxylate <=> 2-oxo-2H-pyran-4,6-dicarboxylate + H2O  (intracellular)
   Genes: Rta_24780 or MetaCyc_GHCU_2546_MONOMER

25. 4-hydroxy-4-methyl-2-oxoglutarate pyruvate-lyase (pyruvate-forming), EC 4.1.3.17
   2 pyruvate <=> 4-hydroxy-4-methyl-2-oxoglutarate(2-)  (intracellular)
   Genes: Rta_24790 or MetaCyc_GHCU_2547_MONOMER

26. benzoyl-CoA:acceptor oxidoreductase, EC 1.3.7.9
   2 H(+) + reduced ferredoxin + 4-hydroxybenzoyl-CoA(4-) <=> oxidized ferredoxin + H2O + benzoyl-CoA  (intracellular)
   Genes: MetaCyc_GHCU_25_MONOMER

27. benzoate:CoA ligase (AMP-forming), EC 6.2.1.25
   diphosphate(3-) + AMP + benzoyl-CoA <=> CoA + benzoate + ATP  (intracellular)
   Genes: Rta_22340 or MetaCyc_GHCU_2298_MONOMER

28. 2-Carboxy-2,5-dihydro-5-oxofuran-2-acetate lyase (decyclizing), EC 5.5.1.2
   H(+) + 3-carboxy-cis,cis-muconate(3-) <=> 2-(carboxylatomethyl)-5-oxo-2,5-dihydro-2-furoate(2-)  (intracellular)

29. 4-Carboxymuconolactone carboxy-lyase, EC 4.1.1.44
   H(+) + 2-(carboxylatomethyl)-5-oxo-2,5-dihydro-2-furoate(2-) <=> CO(2) + 5-oxo-4,5-dihydro-2-furylacetate  (intracellular)
   Genes: Rta_01930 or Rta_04170 or Rta_14780 or MetaCyc_GHCU_1523_MONOMER

30. 5-oxo-2,5-dihydrofuran-2-acetate delta3-delat2-isomerase, EC 5.3.3.4
   5-oxo-2,5-dihydro-2-furylacetate <=> 5-oxo-4,5-dihydro-2-furylacetate  (intracellular)

31. Glutaconyl-1-CoA carboxy-lyase, EC 1.3.8.6, 4.1.1.70
   H(+) + trans-glutaconyl-CoA <=> CO(2) + crotonoyl-CoA(4-)  (intracellular)
   Genes: MetaCyc_GHCU_505_MONOMER or MetaCyc_GHCU_1870_MONOMER

32. 4-Oxalocrotonate carboxy-lyase, EC 4.1.1.77
   H(+) + (3E)-2-oxohex-3-enedioate <=> CO(2) + 2-Hydroxy-2,4-pentadienoate  (intracellular)
   Genes: MetaCyc_GHCU_1761_MONOMER

33. 2,5-Dihydro-5-oxofuran-2-acetate lyase (decyclizing), EC 5.5.1.1
   H(+) + cis,cis-muconate <=> 5-oxo-2,5-dihydro-2-furylacetate  (intracellular)
   Genes: MetaCyc_GHCU_1229_MONOMER

34. R03966, EC 5.3.2.-, 5.3.2.6
   (3E)-2-oxohex-3-enedioate <=> (3E)-2-oxohex-3-enedioate  (intracellular)
   Genes: Rta_12870